One subsystem of AGORA2 Escherichia coli str clone D i2, a genome-scale metabolic model of Escherichia coli str clone D i2, version 2.01: 25 reactions and 41 genes.

1. aconitase (half-reaction A, Citrate hydro-lyase), EC 4.2.1.3
   Citrate ⇌ cis-Aconitate + H2O  (cytosol)
   Genes: I02_RS00665 or (I02_RS07815 and I02_RS07815)
   MetaNetX MNXR443

2. aconitase (half-reaction B, Isocitrate hydro-lyase), EC 4.2.1.3
   cis-Aconitate + H2O ⇌ Isocitrate  (cytosol)
   Genes: I02_RS00665 or (I02_RS07815 and I02_RS07815)
   MetaNetX MNXR30609

3. isocitrate dehydrogenase NAD irreversible
   Isocitrate + NAD+ → 2-Oxoglutarate + CO2 + NADH  (cytosol)

4. 2-oxoglutarate dehydrogenase, EC 1.2.4.2
   2-Oxoglutarate + H+ + Thiamine diphosphate → 3-Carboxy-1-hydroxypropyl-ThPP + CO2  (cytosol)
   Genes: 885276.3.126_13.peg or 885276.3.4422_11.peg or 885276.3.4423_12.peg or 885276.3.4424_13.peg or 885276.3.750_11.peg or 885276.3.751_12.peg
   MetaNetX MNXR70375

5. 3-Carboxy-1-hydroxypropyl-ThPP:lipoamide, EC 1.2.4.2
   3-Carboxy-1-hydroxypropyl-ThPP + lipoamide ⇌ S-Succinyldihydrolipoamide + Thiamine diphosphate  (cytosol)
   Genes: 885276.3.126_13.peg or 885276.3.4422_11.peg or 885276.3.4423_12.peg or 885276.3.4424_13.peg or 885276.3.750_11.peg or 885276.3.751_12.peg
   MetaNetX MNXR79613

6. Isocitrate Dehydrogenase (NADP), EC 1.1.1.42
   Isocitrate + NADP+ → 2-Oxoglutarate + CO2 + NADPH  (cytosol)
   Genes: 885276.3.1310_7.peg or 885276.3.1375_7.peg

7. Isocitrate lyase, EC 4.1.3.1
   Isocitrate → glyoxylate + Succinate  (cytosol)
   Genes: 885276.3.4367_41.peg
   MetaNetX MNXR31733

8. succinate dehydrogenase
   FAD + Succinate → FADH2 + Fumarate  (cytosol)

9. fumarate reductase, EC 1.3.99.1
   Fumarate + Menaquinol 8 → Menaquinone 8 + Succinate  (cytosol)
   Genes: 885276.3.4546_26.peg or 885276.3.4547_24.peg
   MetaNetX MNXR26704

10. Malate dehydrogenase (menaquinone 8 as acceptor), EC 1.1.5.4
   L-malate + Menaquinone 8 → Menaquinol 8 + Oxaloacetate  (cytosol)
   Genes: 885276.3.2443_40.peg
   MetaNetX MNXR26688

11. Malate Dehydrogenase, EC 1.1.1.299, 1.1.1.37
   L-malate + NAD+ ⇌ H+ + NADH + Oxaloacetate  (cytosol)
   Genes: 885276.3.3312_38.peg or 885276.3.3530_38.peg or 885276.3.4428_38.peg or 885276.3.822_38.peg
   Rhea 21435; KEGG R00342; MetaNetX MNXR101439

12. Oxaloacetate synthase, reversible, EC 2.3.3.1, 2.3.3.3, 4.1.3.7
   Citrate + CoA + H+ ⇌ Acetyl-CoA + H2O + Oxaloacetate  (cytosol)
   Genes: 885276.3.744.peg
   MetaNetX MNXR1298

13. phosphoenolpyruvate carboxykinase, EC 4.1.1.49
   ATP + Oxaloacetate → ADP + CO2 + Phosphoenolpyruvate  (cytosol)

14. succinate dehydrogenase (irreversible) (menaquinone8)
   Menaquinone 8 + Succinate → Fumarate + Menaquinol 8  (cytosol)
   Genes: 885276.3.746_29.peg or 885276.3.747_33.peg

15. fumarate reductase, EC 1.3.99.1
   2-Demethylmenaquinol 8 + Fumarate → 2-Demethylmenaquinone 8 + Succinate  (cytosol)
   Genes: 885276.3.4546_26.peg or 885276.3.4547_24.peg
   MetaNetX MNXR69006

16. succinate dehydrogenase (irreversible), EC 1.3.5.2
   Ubiquinone-8 + Succinate → Fumarate + Ubiquinol-8  (cytosol)
   Genes: 885276.3.746_29.peg or 885276.3.747_33.peg
   MetaNetX MNXR69008

17. fumarate reductase, EC 1.3.99.1
   Fumarate + Ubiquinol-8 → Ubiquinone-8 + Succinate  (cytosol)

18. succinyl-CoA synthetase (ADP-forming), EC 6.2.1.5
   ATP + CoA + Succinate ⇌ ADP + phosphate + Succinyl-CoA  (cytosol)
   Genes: 885276.3.4425_21.peg or 885276.3.4426_20.peg or 885276.3.752_21.peg or 885276.3.753_20.peg
   MetaNetX MNXR4958

19. succinyl-CoA:enzyme N6-(dihydrolipoyl)lysine S-succinyltransferase, irreversible
   dihydrolipoamide + Succinyl-CoA → S-Succinyldihydrolipoamide + CoA  (cytosol)
   Genes: 885276.3.126_13.peg or 885276.3.4422_11.peg or 885276.3.4423_12.peg or 885276.3.4424_13.peg or 885276.3.750_11.peg or 885276.3.751_12.peg

20. Fumarase, EC 4.2.1.2
   Fumarate + H2O ⇌ L-malate  (cytosol)
   Genes: 885276.3.1753_36.peg or 885276.3.1754_34.peg or 885276.3.4513_34.peg or 885276.3.4532_36.peg
   Rhea 12463; KEGG R01082; MetaNetX MNXR99705

21. (S)-Malate:FAD oxidoreductase, irreversible
   FAD + L-malate → FADH2 + Oxaloacetate  (cytosol)
   Genes: I02_RS12665

22. Malate dehydrogenase (ubiquinone 8 as acceptor), EC 1.1.5.4
   L-malate + Ubiquinone-8 → Oxaloacetate + Ubiquinol-8  (cytosol)
   Genes: 885276.3.2443_40.peg
   MetaNetX MNXR69427

23. malic enzyme (NAD), EC 1.1.1.38
   L-malate + NAD+ → CO2 + NADH + Pyruvate  (cytosol)
   Genes: I02_RS08625
   MetaNetX MNXR3470

24. Citrate Lyase, EC 4.1.3.6
   Citrate → Acetate + Oxaloacetate  (cytosol)
   Genes: I02_RS03305 or I02_RS03300 or I02_RS03310
   Rhea 10763; KEGG R00362; MetaNetX MNXR96731

25. succinate dehyrdogenase, EC 1.3.99.1
   FADH2 + Ubiquinone-8 ⇌ FAD + Ubiquinol-8  (cytosol)
   Genes: ((I02_RS23650 or I02_RS03790 or I02_RS23390) and (I02_RS23385 or I02_RS03795)) or I02_RS03780 or I02_RS03785
   MetaNetX MNXR84240

Subsystem: Citric acid cycle